Steroid biosynthesis in Caenorhabditis elegans
Subsystem of Path2Models BMID000000141468, a genome-scale metabolic model of Caenorhabditis elegans. It holds 10 reactions and 3 genes.
The model assigns no subsystems; reactions are grouped by the KEGG pathway of their KEGG reaction, so a group may be only a fragment of its pathway. Arrows are two-way because the pipeline did not curate directions.

1. R07493, EC 1.3.1.72
   H(+) + 24-methylenecholesterol + NADPH <=> campesterol + NADP(+)  (intracellular)
   Genes: CELE_F52H2_6
   KEGG R07493

2. cholesterol:NADP+ Delta24-oxidoreductase, EC 1.3.1.72
   H(+) + NADPH + desmosterol <=> cholesterol + NADP(+)  (intracellular)
   Genes: CELE_F52H2_6
   KEGG R01457

3. Acyl-CoA:cholesterol O-acyltransferase, EC 2.3.1.26
   cholesterol + acyl-CoA <=> CoA + cholesterol ester  (intracellular)
   Genes: CELE_B0395_2
   KEGG R01461

4. R07507, EC 1.3.1.72
   H(+) + NADPH + 7-dehydrodesmosterol <=> NADP(+) + cholesta-5,7-dien-3beta-ol  (intracellular)
   Genes: CELE_F52H2_6
   KEGG R07507

5. lanosterol D24-reductase, EC 1.3.1.72
   H(+) + NADPH + 5alpha-cholesta-7,24-dien-3beta-ol <=> NADP(+) + 5alpha-cholest-7-en-3beta-ol  (intracellular)
   Genes: CELE_F52H2_6
   KEGG R05703

6. R07498, EC 1.3.1.72
   H(+) + zymosterol + NADPH <=> 5alpha-cholest-8-en-3beta-ol + NADP(+)  (intracellular)
   Genes: CELE_F52H2_6
   KEGG R07498

7. R07499, EC 1.3.1.72
   H(+) + NADPH + 14-demethyllanosterol <=> NADP(+) + 4,4-dimethyl-5α-cholesta-8-en-3-β-ol  (intracellular)
   Genes: CELE_F52H2_6
   KEGG R07499

8. R07488, EC 1.3.1.70, 1.3.1.72
   H(+) + isofucosterol + NADPH <=> sitosterol + NADP(+)  (intracellular)
   Genes: CELE_F52H2_6
   KEGG R07488

9. lanosterol delta24-reductase, EC 1.3.1.72
   H(+) + lanosterol + NADPH <=> 24,25-dihydrolanosterol + NADP(+)  (intracellular)
   Genes: CELE_F52H2_6
   KEGG R03689

10. R07509, EC 1.14.13.72
   4 H2O + 4α-carboxy-4β-methyl-5α-cholesta-8,24-dien-3β-ol + 3 NADP(+) <=> 2 H(+) + 3 dioxygen + 3 NADPH + 14-demethyllanosterol  (intracellular)
   Genes: CELE_F49E12_9
   KEGG R07509